bin21.mdl (vicru93/Community-scale-metabolic-modelling-in-AD): Ubiquinone and other terpenoid-quinone biosynthesis
Organism: an organism or community that the file does not name
11 reactions and 2 genes.
The model file names no subsystems; reactions are grouped by the subsystem or pathway that their identifiers have in BiGG, VMH, KEGG or MetaCyc, so a group may be only a fragment of its pathway.

reaction | equation | compartment | EC | gene rule | PMID
L-Tyrosine:2-oxoglutarate aminotransferase | 2-Oxoglutarate + L-Tyrosine ⇌ L-Glutamate + p-hydroxyphenylpyruvate | cytosol | 2.6.1.5, 2.6.1.57, 2.6.1.1, 2.6.1.9 | bin21.fa_assembly.RAST.CDS.366_mRNA and bin21.fa_assembly.RAST.CDS.366 | -
chorismate pyruvate-lyase (4-hydroxybenzoate-forming) | Chorismate → 4-Hydroxybenzoate + Pyruvate | cytosol | 4.1.3.40 | - | -
all-trans-octaprenyl-diphosphate:4-hydroxybenzoate 3-octaprenyltransferase | 4-Hydroxybenzoate + Farnesylfarnesylgeraniol → 3-Octaprenyl-4-hydroxybenzoate + PPi + H+ | cytosol | 2.5.1.39, 2.5.1.- | - | -
3-octaprenyl-4-hydroxybenzoate carboxy-lyase | H+ + 3-Octaprenyl-4-hydroxybenzoate → CO2 + 2-Octaprenylphenol | cytosol | 4.1.1.- | - | -
Chorismate hydroxymutase | Chorismate → Isochorismate | cytosol | 5.4.99.6, 5.4.4.2 | - | -
2-succinyl-5-enolpyruvyl-6-hydroxy-3-cyclohexene-1-carboxylate synthase | Isochorismate + 2-Oxoglutarate + H+ → CO2 + 2-Succinyl-5-enolpyruvyl-6-hydroxy-3-cyclohexene-1-carboxylate | cytosol | 2.2.1.9 | - | -
2-succinyl-6-hydroxy-2,4-cyclohexadiene-1-carboxylate synthase | 2-Succinyl-5-enolpyruvyl-6-hydroxy-3-cyclohexene-1-carboxylate → SHCHC + Pyruvate | cytosol | 4.2.99.20 | - | -
(1R,6R)-6-hydroxy-2-succinylcyclohexa-2,4-diene-1-carboxylate hydrolyase (2-succinylbenzoate-forming) | SHCHC → H2O + Succinylbenzoate | cytosol | 4.2.1.113 | - | -
O-Succinylbenzoate:CoA ligase (AMP-forming) | Succinylbenzoate + ATP + CoA → PPi + AMP + H+ + Succinylbenzoyl-CoA | cytosol | 6.2.1.26 | - | -
O-Succinylbenzoyl-CoA 1,4-dihydroxy-2-naphthoate-lyase | Succinylbenzoyl-CoA → CoA + 1-4-Dihydroxy-2-naphthoate | cytosol | 4.1.3.36 | - | -
S-adenosyl-L-methionine:3-(all-trans-octaprenyl)benzene-1,2-diol 2-O-methyltransferase | S-Adenosyl-L-methionine + 2-Octaprenyl-6-hydroxyphenol → S-Adenosyl-homocysteine + H+ + 2-Octaprenyl-6-methoxyphenol | cytosol | 2.1.1.222 | - | -

Genes: bin21.fa_assembly.RAST.CDS.366_mRNA, bin21.fa_assembly.RAST.CDS.366